Cardiolipin Biosynthesis CL(18:2(9Z,12Z)/22:5(4Z,7Z,10Z,13Z,16Z)/18:0/22:6(4Z,7Z,10Z,13Z,16Z,19Z)) (SMP0658658)

Organism: Rattus norvegicus
Category: Metabolite Pathway / Metabolic

Description:
Cardiolipin (CL) is an important component of the inner mitochondrial membrane where it constitutes about 20% of the total lipid composition. It is essential for the optimal function of numerous enzymes that are involved in mitochondrial energy metabolism (Wikipedia). Cardiolipin biosynthesis occurs mainly in the mitochondria, but there also exists an alternative synthesis route for CDP-diacylglycerol that takes place in the endoplasmic reticulum. This second route may supplement this pathway. All membrane-localized enzymes are coloured dark green in the image. First, dihydroxyacetone phosphate (or glycerone phosphate) from glycolysis is used by the cytosolic enzyme glycerol-3-phosphate dehydrogenase [NAD(+)] to synthesize sn-glycerol 3-phosphate. Second, the mitochondrial outer membrane enzyme glycerol-3-phosphate acyltransferase esterifies an acyl-group to the sn-1 position of sn-glycerol 3-phosphate to form 1-acyl-sn-glycerol 3-phosphate (lysophosphatidic acid or LPA). Third, the enzyme 1-acyl-sn-glycerol-3-phosphate acyltransferase converts LPA into phosphatidic acid (PA or 1,2-diacyl-sn-glycerol 3-phosphate) by esterifying an acyl-group to the sn-2 position of the glycerol backbone. PA is then transferred to the inner mitochondrial membrane to continue cardiolipin synthesis. Fourth, magnesium-dependent phosphatidate cytidylyltransferase catalyzes the conversion of PA into CDP-diacylglycerol. Fifth, CDP-diacylglycerol--glycerol-3-phosphate 3-phosphatidyltransferase synthesizes phosphatidylglycerophosphate (PGP). Sixth, phosphatidylglycerophosphatase and protein-tyrosine phosphatase dephosphorylates PGP to form phosphatidylglycerol (PG). Last, cardiolipin synthase catalyzes the synthesis of cardiolipin by transferring a phosphatidyl group from a second CDP-diacylglycerol to PG. It requires a divalent metal cation cofactor.

References:
PMID 15057822, PMID 22673903, PMID 15489334, PMID 15632090